De Novo Triacylglycerol Biosynthesis TG(i-22:0/i-14:0/i-16:0) (SMP0104334, PW105374)

Organism: Mus musculus
Category: Metabolite Pathway / Metabolic
Propagated by homology from SMP0042181

Description
A triglyceride (TG, triacylglycerol, TAG, or triacylglyceride) is an ester derived from glycerol and three fatty acids. Triglycerides are the main constituents of body fat in humans and other animals, as well as vegetable fat. They are also present in the blood to enable the bidirectional transference of adipose fat and blood glucose from the liver, and are a major component of human skin oils (Wikipedia). De novo biosynthesis of triglycerides is also known as the phosphatidic acid pathway, and it is mainly associated with the liver and adipose tissue. All membrane-localized enzymes are coloured dark green in the image. First, dihydroxyacetone phosphate (or glycerone phosphate) from glycolysis is used by the cytosolic enzyme glycerol-3-phosphate dehydrogenase [NAD(+)] to synthesize sn-glycerol 3-phosphate. Second, the mitochondrial outer membrane enzyme glycerol-3-phosphate acyltransferase esterifies an acyl-group to the sn-1 position of sn-glycerol 3-phosphate to form 1-acyl-sn-glycerol 3-phosphate (lysophosphatidic acid or LPA). The next three steps are localized to the endoplasmic reticulum membrane. The enzyme 1-acyl-sn-glycerol-3-phosphate acyltransferase converts LPA into phosphatidic acid (1,2-diacyl-sn-glycerol 3-phosphate) by esterifying an acyl-group to the sn-2 position of the glycerol backbone. Next, magnesium-dependent phosphatidate phosphatase catalyzes the conversion of phosphatidic acid into diacylglycerol. Last, the enzyme diacylglycerol O-acyltransferase synthesizes triacylglycerol from diacylglycerol and a fatty acyl-CoA.

Steps
1. NADH + Dihydroxyacetone phosphate + Hydrogen Ion => NAD + Glycerol 3-phosphate; catalyst: Glycerol-3-phosphate dehydrogenase [NAD(+)], cytoplasmic (Gpd1)
2. Isodocosanoyl-CoA + Glycerol 3-phosphate => Coenzyme A + LPA(i-22:0/0:0); catalyst: Glycerol-3-phosphate acyltransferase 1, mitochondrial (Gpam)
3. Transport: LPA(i-22:0/0:0) [Mitochondrial Outer Membrane] => LPA(i-22:0/0:0) [Endoplasmic Reticulum Membrane]
4. LPA(i-22:0/0:0) + Isotetradecanoyl-CoA => Coenzyme A + PA(i-22:0/i-14:0); catalyst: 1-acyl-sn-glycerol-3-phosphate acyltransferase beta (Agpat2)
5. Water + PA(i-22:0/i-14:0) => DG(i-22:0/i-14:0/0:0) + Phosphate; catalyst: Phosphatidate phosphatase LPIN1 (Lpin1)
6. DG(i-22:0/i-14:0/0:0) + Isohexadecanoyl-CoA => Coenzyme A + TG(i-22:0/i-14:0/i-16:0); catalyst: Diacylglycerol O-acyltransferase 1 (Dgat1)

Linked pathways
Glycolysis via Dihydroxyacetone phosphate

Proteins
Diacylglycerol O-acyltransferase 1 (Dgat1, Q9Z2A7); Glycerol-3-phosphate acyltransferase 1, mitochondrial (Gpam, Q61586); Phosphatidate phosphatase LPIN1 (Lpin1, Q91ZP3); 1-acyl-sn-glycerol-3-phosphate acyltransferase beta (Agpat2, Q8K3K7); Glycerol-3-phosphate dehydrogenase [NAD(+)], cytoplasmic (Gpd1, P13707)

Metabolites
Coenzyme A; DG(i-22:0/i-14:0/0:0); Dihydroxyacetone phosphate; Glycerol 3-phosphate; Hydrogen Ion; Isodocosanoyl-CoA; Isohexadecanoyl-CoA; Isotetradecanoyl-CoA; LPA(i-22:0/0:0); NAD; NADH; PA(i-22:0/i-14:0); Phosphate; TG(i-22:0/i-14:0/i-16:0); Water

References
PMID 8944226, PMID 3027100, PMID 3755721, PMID 3015943, PMID 11792863, PMID 11138012, PMID 16141072